Alternate Carbon and Nitrogen source, Nucleotide Metabolism in an organism or community that the file does not name
Subsystem of SRR9220353.asm1 (Gibbons-Lab/2021_microbiome_course_data), a genome-scale metabolic model of an organism or community that the file does not name. It holds 4 reactions and 2 genes.
The model file names no subsystems; reactions are grouped by the subsystem or pathway that their identifiers have in BiGG, VMH, KEGG or MetaCyc, so a group may be only a fragment of its pathway.

reaction | equation | compartment | EC | gene rule | PMID
Beta ureidopropionase | 3-Ureidoisobutyrate + H2O + 2 H+ => L-3-Amino-isobutanoate + CO2 + Ammonium | cytosol | - | - | -
Urate oxidase | H2O + O2 + Urate => 5-Hydroxyisourate + Hydrogen peroxide + H+ | cytosol | 1.7.3.3 | k141_80_181 | -
Hydroxyisourate hydrolase | 5-Hydroxyisourate + H2O <=> 5-Hydroxy-2-oxo-4-ureido-2,5-dihydro-1H-imidazole-5-carboxylate | cytosol | 3.5.2.17 | k141_77_159 | -
5-Hydroxy-2-oxo-4-ureido-2,5-dihydro-1H-imidazole-5-carboxylate decarboxylase, spontaneous | 5-Hydroxy-2-oxo-4-ureido-2,5-dihydro-1H-imidazole-5-carboxylate + H+ => Allantoin + CO2 | cytosol | - | - | -